blankName (saracardoso/Metabolic_Models): Retinol metabolism
Organism: Homo sapiens
63 reactions and 99 genes.

1. MAR06632, EC 1.1.1.300
   NADP+ + retinol → H+ + NADPH + retinal  (endoplasmic reticulum)
   Genes: RDH11 or DHRS9 or RDH8 or RDH10 or RDH12 or DHRS3
   KEGG R08379; MetaNetX MNXR103440

2. MAR06647, EC 1.2.1.36
   H2O + NAD+ + retinal → 2 H+ + NADH + retinoate  (endoplasmic reticulum)
   Genes: ALDH1A2 or ALDH1A1
   Rhea 16178, 16177; KEGG R02123; MetaNetX MNXR103412 Closed in the default model.

3. MAR06658, EC 1.14.14.1
   H+ + NADPH + O2 + retinoate → 18-hydroxy-all-trans-retinoate + H2O + NADP+  (endoplasmic reticulum)
   Genes: CYP3A43 or CYP2D6 or CYP3A5 or CYP2C18 or CYP2E1 or CYP2J2 or CYP19A1 or CYP1B1 or CYP2C9 or CYP2C8 or CYP1A1 or CYP1A2 or CYP4B1 or CYP2U1 or CYP3A4 or CYP3A7 or CYP2C19 or CYP2S1 or CYP4F11 or CYP4Z1 or CYP4F12 or CYP4X1 or CYP4F8 or CYP2B6 or CYP2F1 or CYP2A13 or CYP2A7 or CYP2A6
   Evidence: PMID 12091498, 10823918
   KEGG R08390; MetaNetX MNXR103585

4. MAR06660
   9-cis-retinoate ⇌ retinoate  (endoplasmic reticulum)
   Evidence: PMID 9647871
   MetaNetX MNXR103714

5. MAR06674, EC 1.2.1.36
   13-cis-retinal + H2O + NAD+ ⇌ 2 H+ + NADH + retinoate  (endoplasmic reticulum)
   Genes: ALDH1A2 or ALDH1A1
   Evidence: PMID 10559215
   MetaNetX MNXR103783

6. MAR06701, EC 1.14.-.-
   H+ + NADPH + O2 + retinoate → 4-hydroxy-all-trans-retinoate + H2O + NADP+  (endoplasmic reticulum)
   Genes: CYP26A1
   KEGG R08392

7. MAR06703, EC 1.14.-.-
   4-hydroxy-all-trans-retinoate + H+ + NADPH + O2 → 4-oxo-all-trans-retinoate + 2 H2O + NADP+  (endoplasmic reticulum)
   Genes: CYP26B1

8. MAR08713, EC 2.4.1.17
   retinoate + UDP-glucuronate → retinoyl-glucuronide + UDP  (endoplasmic reticulum)
   Genes: UGT1A1 or UGT1A8 or UGT1A10
   KEGG R02902; MetaNetX MNXR105100

9. MAR06649, EC 1.14.14.1
   H+ + NADPH + O2 + retinal → 4-OH-retinal + H2O + NADP+  (endoplasmic reticulum)
   Genes: CYP1A2
   Evidence: PMID 9647871
   MetaNetX MNXR103570

10. MAR06650
   retinal → 9-cis-retinal  (endoplasmic reticulum)
   Genes: RBP2 or RBP1
   Evidence: PMID 9647871
   MetaNetX MNXR103423

11. MAR06652, EC 1.2.1.36
   9-cis-retinal + H2O + NAD+ → 9-cis-retinoate + 2 H+ + NADH  (endoplasmic reticulum)
   Genes: ALDH1A2 or ALDH1A1
   Evidence: PMID 11007799, 11279029, 10559215
   Rhea 42087, 42084; MetaNetX MNXR103565 Closed in the default model.

12. MAR06665, EC 1.14.-.-
   9-cis-retinoate + NADPH + O2 → 4-oxo-9-cis-retinoate + H+ + H2O + NADP+  (endoplasmic reticulum)
   Genes: CYP26B1
   Evidence: PMID 12091498, 10823918
   MetaNetX MNXR103583

13. MAR06669, EC 2.4.1.17
   4-oxo-9-cis-retinoate + UDP-glucuronate → 4-oxo-9-cis-retinoyl-beta-glucuronide + UDP  (endoplasmic reticulum)
   Genes: UGT2B10 or UGT2A3 or UGT2B28 or UGT3A1 or UGT2B4 or UGT1A6 or UGT3A2 or UGT2B7 or UGT2A1 or UGT2B15 or UGT2B17 or UGT2B11 or UGT1A5 or UGT1A9 or UGT1A1 or UGT1A8 or UGT1A10 or UGT1A3 or UGT1A7 or UGT1A4
   Evidence: PMID 8295481
   MetaNetX MNXR103628

14. MAR06654, EC 1.14.14.1
   9-cis-retinal + H+ + NADPH + O2 → 4-OH-9-cis-retinal + H2O + NADP+  (endoplasmic reticulum)
   Genes: CYP1A2
   Evidence: PMID 9647871
   MetaNetX MNXR103568

15. MAR06656, EC 1.14.14.1
   4-OH-9-cis-retinal + H+ + NADPH + O2 → 4-oxo-9-cis-retinal + 2 H2O + NADP+  (endoplasmic reticulum)
   Genes: CYP1A2

16. MAR06633, EC 1.1.1.1, 1.1.1.105
   NAD+ + retinol → H+ + NADH + retinal  (endoplasmic reticulum)
   Genes: HSD17B6 or RDH5 or ADHFE1 or SDR16C5 or ADH6 or ADH1A or ADH7 or ADH1B or ADH5 or ADH4 or ADH1C
   KEGG R02124; MetaNetX MNXR103439 Closed in the default model.

17. MAR06636, EC 3.1.1.1, 3.1.1.3
   H2O + retinyl-ester → H+ + retinol + fatty acid pool  (cytosol)
   Genes: PNPLA4 or LIPE or PNPLA3 or LIPG or AADAC or DAGLA or RBP4 or CES5A or DAGLB or LIPC or CEL or CES3 or CES2 or PNLIP or PNPLA2 or LIPF or PNLIPRP1 or CES1 or PNLIPRP3 or PNLIPRP2 Closed in the default model.

18. MAR06630, EC 1.1.1.300
   NADP+ + retinol → H+ + NADPH + retinal  (cytosol)
   Genes: RDH11 or DHRS9 or RDH8 or RDH10 or RDH12 or DHRS3
   KEGG R08379; MetaNetX MNXR103440 Closed in the default model.

19. MAR06646, EC 1.2.1.36
   H2O + NAD+ + retinal → 2 H+ + NADH + retinoate  (cytosol)
   Genes: ALDH1A2 or ALDH1A1
   Rhea 16178, 16177; KEGG R02123; MetaNetX MNXR103412 Closed in the default model.

20. MAR06657, EC 1.14.14.1
   H+ + NADPH + O2 + retinoate → 18-hydroxy-all-trans-retinoate + H2O + NADP+  (cytosol)
   Genes: CYP3A43 or CYP2D6 or CYP3A5 or CYP2C18 or CYP2E1 or CYP2J2 or CYP19A1 or CYP1B1 or CYP2C9 or CYP2C8 or CYP1A1 or CYP1A2 or CYP4B1 or CYP2U1 or CYP3A4 or CYP3A7 or CYP2C19 or CYP2S1 or CYP4F11 or CYP4Z1 or CYP4F12 or CYP4X1 or CYP4F8 or CYP2B6 or CYP2F1 or CYP2A13 or CYP2A7 or CYP2A6
   Evidence: PMID 12091498, 10823918
   KEGG R08390; MetaNetX MNXR103585

21. MAR06700, EC 1.14.-.-
   H+ + NADPH + O2 + retinoate → 4-hydroxy-all-trans-retinoate + H2O + NADP+  (cytosol)
   Genes: CYP26A1
   KEGG R08392

22. MAR06702, EC 1.14.-.-
   4-hydroxy-all-trans-retinoate + H+ + NADPH + O2 → 4-oxo-all-trans-retinoate + 2 H2O + NADP+  (cytosol)
   Genes: CYP26B1

23. MAR08698
   2 H+ + NADPH + retinoate → H2O + NADP+ + retinal  (cytosol)
   MetaNetX MNXR103413 Closed in the default model.

24. MAR06648, EC 1.14.14.1
   H+ + NADPH + O2 + retinal → 4-OH-retinal + H2O + NADP+  (cytosol)
   Genes: CYP1A2
   Evidence: PMID 9647871
   MetaNetX MNXR103569

25. MAR06651
   retinal → 11-cis-retinal  (cytosol)
   Genes: RBP2 or RBP1
   KEGG R02126; MetaNetX MNXR103422 Closed in the default model.

26. MAR06638, EC 1.1.1.105
   11-cis-retinal + H+ + NADH → 11-cis-retinol + NAD+  (cytosol)
   Genes: HSD17B6 or RDH5 or RDH16 or RLBP1 or DHRS4 or SDR16C5 or DHRS4L2 or RBP3
   Rhea 42063, 42060; KEGG R03048; MetaNetX MNXR107910 Closed in the default model.

27. MAR08711
   11-cis-retinol ⇌ retinol  (cytosol)
   KEGG R02369; MetaNetX MNXR104002

28. MAR06631, EC 1.1.1.1, 1.1.1.105
   NAD+ + retinol → H+ + NADH + retinal  (cytosol)
   Genes: HSD17B6 or RDH5 or ADHFE1 or SDR16C5 or ADH6 or ADH1A or ADH7 or ADH1B or ADH5 or ADH4 or ADH1C
   KEGG R02124; MetaNetX MNXR103439 Closed in the default model.

29. MAR06690
   APE + H+ + H2O ⇌ PE-LD pool + retinal  (cytosol)

30. MAR06691
   A2PE-H2 + H2O ⇌ APE + H+ + retinal  (cytosol)

31. MAR08702
   9-cis-retinal ⇌ retinal  (cytosol)
   MetaNetX MNXR103423

32. MAR06634, EC 1.14.-.-
   NADPH + O2 + retinol → 4-oxoretinol + H+ + H2O + NADP+  (cytosol)
   Genes: CYP26A1

33. MAR06641, EC 1.14.-.-
   H+ + NADPH + O2 + retinol → 4-hydroxyvitamin A1 + H2O + NADP+  (cytosol)
   Genes: CYP26B1
   Evidence: PMID 9581846
   MetaNetX MNXR103582

34. MAR06643
   retinol → 9-cis-retinol  (cytosol)
   Genes: RBP2 or RBP1

35. MAR06645
   retinol → 13-cis-retinol  (cytosol)
   Genes: RBP2 or RBP1 Closed in the default model.

36. MAR08709, EC 1.1.1.105
   11-cis-retinal + H+ + NADPH → 11-cis-retinol + NADP+  (cytosol)
   Genes: HSD17B6 or RDH5 or RDH16 or RLBP1 or DHRS4 or SDR16C5 or DHRS4L2 or RBP3
   Rhea 54915, 54912; KEGG R08380; MetaNetX MNXR96890 Closed in the default model.

37. MAR08700
   H+ + NADPH + O2 + retinoate → 4-hydroxyretinoic acid + H2O + NADP+  (cytosol)
   Genes: CYP2J2 or CYP2C9 or CYP2C8
   KEGG R08392; MetaNetX MNXR103421 Closed in the default model.

38. MAR06637, EC 3.1.1.64
   H2O + retinyl-ester → 11-cis-retinol + H+ + fatty acid pool  (cytosol)
   Genes: RPE65
   KEGG R08388; MetaNetX MNXR111933 Closed in the default model.

39. MAR06642, EC 1.14.-.-
   H+ + NADPH + O2 + retinol → 4-hydroxyvitamin A1 + H2O + NADP+  (endoplasmic reticulum)
   Genes: CYP26B1
   Evidence: PMID 9581846
   MetaNetX MNXR103582

40. MAR06644, EC 1.1.1.105
   9-cis-retinal + H+ + NADH → 9-cis-retinol + NAD+  (cytosol)
   Genes: HSD17B6 or RDH5 or RDH16 or RLBP1 or DHRS4 or SDR16C5 or DHRS4L2 or RBP3
   Rhea 42055, 42052; KEGG R08382 Closed in the default model.

41. MAR06653, EC 1.14.14.1
   9-cis-retinal + H+ + NADPH + O2 → 4-OH-9-cis-retinal + H2O + NADP+  (cytosol)
   Genes: CYP1A2
   Evidence: PMID 9647871
   MetaNetX MNXR103567

42. MAR06655, EC 1.14.14.1
   4-OH-9-cis-retinal + H+ + NADPH + O2 → 4-oxo-9-cis-retinal + 2 H2O + NADP+  (cytosol)
   Genes: CYP1A2

43. MAR06659
   9-cis-retinoate → retinoate  (cytosol)
   Evidence: PMID 9647871
   MetaNetX MNXR103714 Closed in the default model.

44. MAR06664, EC 1.14.-.-
   9-cis-retinoate + NADPH + O2 → 4-oxo-9-cis-retinoate + H+ + H2O + NADP+  (cytosol)
   Genes: CYP26B1
   Evidence: PMID 12091498, 10823918
   MetaNetX MNXR103583

45. MAR06668, EC 2.4.1.17
   4-oxo-9-cis-retinoate + UDP-glucuronate ⇌ 4-oxo-9-cis-retinoyl-beta-glucuronide + UDP  (cytosol)
   Genes: UGT2B10 or UGT2A3 or UGT2B28 or UGT3A1 or UGT2B4 or UGT1A6 or UGT3A2 or UGT2B7 or UGT2A1 or UGT2B15 or UGT2B17 or UGT2B11 or UGT1A5 or UGT1A9 or UGT1A1 or UGT1A8 or UGT1A10 or UGT1A3 or UGT1A7 or UGT1A4
   Evidence: PMID 8295481

46. MAR06672
   13-cis-retinal → retinal  (cytosol)
   Evidence: PMID 9647871
   MetaNetX MNXR103713 Closed in the default model.

47. MAR06673
   13-cis-retinal → retinal  (endoplasmic reticulum)
   Evidence: PMID 9647871
   MetaNetX MNXR103713 Closed in the default model.

48. MAR06675, EC 1.2.1.36
   13-cis-retinal + H2O + NAD+ ⇌ 13-cis-retinoate + 2 H+ + NADH  (cytosol)
   Genes: ALDH1A2 or ALDH1A1
   Evidence: PMID 10559215, 11007799
   MetaNetX MNXR103414

49. MAR06661
   13-cis-retinoate → retinoate  (cytosol)
   Genes: GSTM1
   Evidence: PMID 9647871 Closed in the default model.

50. MAR06679, EC 2.4.1.17
   13-cis-retinoate + UDP-glucuronate → 13-cis-retinoyl-glucuronide + UDP  (cytosol)
   Genes: UGT2B10 or UGT2A3 or UGT2B28 or UGT3A1 or UGT2B4 or UGT1A6 or UGT3A2 or UGT2B7 or UGT2A1 or UGT2B15 or UGT2B17 or UGT2B11 or UGT1A5 or UGT1A9 or UGT1A1 or UGT1A8 or UGT1A10 or UGT1A3 or UGT1A7 or UGT1A4
   Evidence: PMID 10702251

51. MAR06687, EC 1.14.-.-
   13-cis-retinoate + H+ + NADPH + O2 → 5,8-epoxy-13-cis-retinoate + H2O + NADP+  (cytosol)
   Genes: CYP26B1
   Evidence: PMID 11221542
   MetaNetX MNXR103639

52. MAR06676, EC 1.2.1.36
   13-cis-retinal + H2O + NAD+ → 13-cis-retinoate + 2 H+ + NADH  (endoplasmic reticulum)
   Genes: ALDH1A2 or ALDH1A1
   Evidence: PMID 10559215, 11007799
   MetaNetX MNXR103414 Closed in the default model.

53. MAR06662
   13-cis-retinoate → retinoate  (endoplasmic reticulum)
   Evidence: PMID 9647871
   MetaNetX MNXR103424 Closed in the default model.

54. MAR06680, EC 2.4.1.17
   13-cis-retinoate + UDP-glucuronate → 13-cis-retinoyl-beta-D-glucuronide + UDP  (endoplasmic reticulum)
   Genes: UGT2B10 or UGT2A3 or UGT2B28 or UGT3A1 or UGT2B4 or UGT1A6 or UGT3A2 or UGT2B7 or UGT2A1 or UGT2B15 or UGT2B17 or UGT2B11 or UGT1A5 or UGT1A9 or UGT1A1 or UGT1A8 or UGT1A10 or UGT1A3 or UGT1A7 or UGT1A4
   Evidence: PMID 10702251

55. MAR06682, EC 1.14.-.-
   13-cis-retinoate + H+ + NADPH + O2 → 4-oxo-13-cis-retinoate + H2O + NADP+  (endoplasmic reticulum)
   Genes: CYP26B1
   Evidence: PMID 12091498, 10823918
   MetaNetX MNXR103584

56. MAR08717, EC 2.4.1.17
   13-cis-retinoate + UDP-glucuronate → 13-cis-retinoyl-glucuronide + UDP  (endoplasmic reticulum)
   Genes: UGT1A1 or UGT1A8 or UGT1A10
   MetaNetX MNXR105101 Closed in the default model.

57. MAR06677, EC 1.14.-.-
   13-cis-retinal + H+ + NADPH + O2 → 4-OH-13-cis-retinal + H2O + NADP+  (cytosol)
   Genes: CYP26A1
   Evidence: PMID 9647871
   MetaNetX MNXR103566

58. MAR06678, EC 1.14.-.-
   13-cis-retinal + H+ + NADPH + O2 → 4-OH-13-cis-retinal + H2O + NADP+  (endoplasmic reticulum)
   Genes: CYP26A1
   Evidence: PMID 9647871
   MetaNetX MNXR103566

59. MAR06692
   A2PE-H2 + FAD ⇌ A2PE + FADH2  (cytosol)

60. MAR06693
   A2PE + H2O ⇌ H+ + N-retinylidene-N-retinylethanolamine + phosphatidate-LD-PE pool  (cytosol)

61. MAR08697, EC 3.1.6.14
   beta-carotene + O2 → 2 retinal  (cytosol)
   Genes: BCO1
   KEGG R00032; MetaNetX MNXR96222

62. MAR08699
   13-cis-retinal + H2O + NADP+ → 13-cis-retinoate + 2 H+ + NADPH  (cytosol)
   MetaNetX MNXR103415 Closed in the default model.

63. MAR08710, EC 1.1.1.315
   13-cis-retinal + H+ + NADH → 13-cis-retinol + NAD+  (cytosol)
   Genes: RDH5
   Rhea 42059, 42056; MetaNetX MNXR103443 Closed in the default model.